A KEGG organism pathway
Organism: Brucella suis ATCC 23445 (Prokaryotes > Bacteria > Alphaproteobacteria > Brucella)
Genes are placed on KEGG's reference pathway by orthology. The organism may not use every step.

Reactions
* D-Glucose 1-phosphate => UDP-glucose. UTP + D-Glucose 1-phosphate <=> Diphosphate + UDP-glucose (R00289, EC 2.7.7.9). Catalysed by UTP--glucose-1-phosphate uridylyltransferase: galU (BSUIS_B0076).
* D-Glucose 1-phosphate <=> D-Glucose 6-phosphate (R08639, EC 5.4.2.2). Catalysed by phosphoglucomutase: pgm (BSUIS_A0061).
* D-Glucose 1-phosphate => CDP-glucose. CTP + D-Glucose 1-phosphate <=> Diphosphate + CDP-glucose (R00956, EC 2.7.7.33). Catalysed by glucose-1-phosphate cytidylyltransferase: BSUIS_B0440.
* D-Glucose => D-Glucose 6-phosphate. ATP + D-Glucose <=> ADP + D-Glucose 6-phosphate (R00299, EC 2.7.1.2). Catalysed by glucokinase: glk (BSUIS_B1044).
* D-Glucose 6-phosphate <=> D-Fructose 6-phosphate (R00771, EC 5.3.1.9). Catalysed by glucose-6-phosphate isomerase: pgi (BSUIS_A0310).
* D-Fructose => D-Fructose 6-phosphate. ATP + D-Fructose <=> ADP + D-Fructose 6-phosphate (R00760, EC 2.7.1.4). Catalysed by fructokinase: frk (BSUIS_A0120).

This pathway is Starch and sucrose metabolism - Brucella suis ATCC 23445.
KEGG pathway bmt00500
Class: Metabolism > Carbohydrate metabolism
